Histidine metabolism in Actinomyces naeslundii str. Howell 279
Subsystem of AGORA 1.03 Actinomyces naeslundii str. Howell 279, a genome-scale metabolic model of Actinomyces naeslundii str. Howell 279. It holds 13 reactions and 13 genes.

1. ATP phosphoribosyltransferase (ATPPRT), EC 2.4.2.17
   ATP + 5-Phospho-alpha-D-ribose 1-diphosphate -> Diphosphate + 1-(5-Phosphoribosyl)-ATP  (cytosol)
   Genes: g.24325.CDS.1735

2. phosphoribosyl-ATP pyrophosphatase (PRATPP), EC 3.6.1.31
   H2O + 1-(5-Phosphoribosyl)-ATP -> H+ + Diphosphate + 1-(5-Phosphoribosyl)-AMP  (cytosol)
   Genes: g.24325.CDS.1306 and g.24325.CDS.700

3. phosphoribosyl-AMP cyclohydrolase (PRAMPC), EC 3.5.4.19
   H2O + 1-(5-Phosphoribosyl)-AMP -> 1-(5-Phosphoribosyl)-5-[(5-phosphoribosylamino)methylideneamino]imidazole-4-carboxamide  (cytosol)
   Genes: g.24325.CDS.1306 and g.24325.CDS.700

4. 1-(5-phosphoribosyl)-5-[(5-phosphoribosylamino)methylideneamino)imidazole-4-carboxamide isomerase (PRMICI), EC 5.3.1.16
   1-(5-Phosphoribosyl)-5-[(5-phosphoribosylamino)methylideneamino]imidazole-4-carboxamide <-> 5-[(5-phospho-1-deoxyribulos-1-ylamino)methylideneamino]-1-(5-phosphoribosyl)imidazole-4-carboxamide  (cytosol)
   Genes: g.24325.CDS.2336

5. Imidazole-glycerol-3-phosphate synthase (IG3PS), EC 2.4.2.-, 4.1.3.-, 4.3.2.
   L-glutamine + 5-[(5-phospho-1-deoxyribulos-1-ylamino)methylideneamino]-1-(5-phosphoribosyl)imidazole-4-carboxamide -> 5-Amino-1-(5-Phospho-D-ribosyl)imidazole-4-carboxamide + D-erythro-1-(Imidazol-4-yl)glycerol 3-phosphate + L-glutamate(1-) + H+  (cytosol)
   Genes: g.24325.CDS.760 and g.24325.CDS.2115

6. imidazoleglycerol-phosphate dehydratase (IGPDH), EC 4.2.1.19
   D-erythro-1-(Imidazol-4-yl)glycerol 3-phosphate -> H2O + 3-(Imidazol-4-yl)-2-oxopropyl phosphate  (cytosol)
   Genes: g.24325.CDS.2653

7. Histidinol-phosphate aminotransferase (EC 2.6.1.9) (HSTPTr)
   2-Oxoglutarate + L-Histidinol phosphate <-> L-glutamate(1-) + 3-(Imidazol-4-yl)-2-oxopropyl phosphate  (cytosol)
   Genes: g.24325.CDS.2156 and g.24325.CDS.1961

8. histidinol-phosphatase (HISTP), EC 3.1.3.15
   H2O + L-Histidinol phosphate -> L-Histidinol + phosphate  (cytosol)
   Genes: g.24325.CDS.338

9. histidinol dehydrogenase (HISTD), EC 1.1.1.23
   H2O + L-Histidinol + 2 NAD+ -> 3 H+ + L-histidine + 2 NADH  (cytosol)
   Genes: g.24325.CDS.1284

10. L-histidinol:NAD+ oxidoreductase (HISTDOX)
   L-Histidinol + NAD+ <-> H+ + L-Histidinal + NADH  (cytosol)
   Genes: g.24325.CDS.1284 or g.24325.CDS.1284

11. L-histidinal:NAD+ oxidoreductase (HISTLOX)
   H2O + L-Histidinal + NAD+ -> 2 H+ + L-histidine + NADH  (cytosol)
   Genes: g.24325.CDS.1284 or g.24325.CDS.1284

12. Imidazolonepropionase (IZPN), EC 3.5.2, 3.5.2.7
   4-Imidazolone-5-propanoate + H2O -> N-Formimidoyl-L-glutamate + H+  (cytosol)
   Genes: g.24325.CDS.152

13. formimidoylglutamase (FGLU), EC 3.5.3.8
   N-Formimidoyl-L-glutamate + H2O + H+ -> Formamide + L-glutamate(1-)  (cytosol)
   Genes: g.24325.CDS.1792

Genes: g.24325.CDS.1735, g.24325.CDS.1792, g.24325.CDS.1284, g.24325.CDS.338, g.24325.CDS.2156, g.24325.CDS.1961, g.24325.CDS.760, g.24325.CDS.2115, g.24325.CDS.2653, g.24325.CDS.152, g.24325.CDS.1306, g.24325.CDS.700, g.24325.CDS.2336